Histidine metabolism in Candida albicans
Subsystem of candida_albicans (mohammadmirhakkak/Candida-albicans-microbiome-interaction), a genome-scale metabolic model of Candida albicans. It holds 9 reactions and 5 genes.
The model file names no subsystems; reactions are grouped by the subsystem or pathway that their identifiers have in BiGG, VMH, KEGG or MetaCyc, so a group may be only a fragment of its pathway.

1. beta-alanyl-N(pi)-methyl-L-histidine hydrolase;; anserine hydrolase (R03288KEGGR03288)
   H2O + anserine => beta-alanine + N(pi)-methyl-L-histidine  (cytosol)

2. rxn00201 (R00270KEGGR00270)
   H2O + 4-oxoglutaramate => 2-oxoglutarate + NH3  (cytosol)

3. L-histidine:2-oxoglutarate aminotransferase (R01161KEGGR01161)
   2-oxoglutarate + L-histidine <=> L-glutamate + imidazole-pyruvate  (cytosol)

4. S-Adenosyl-L-methionine:carnosine N-methyltransferase (R02144KEGGR02144)
   S-adenosyl-L-homocysteine + anserine => S-adenosyl-L-methionine + carnosine  (cytosol)
   Genes: CAALFM_CR08040WA

5. Nalpha-(beta-alanyl)-L-histidine hydrolase (R01166KEGGR01166)
   H2O + carnosine => beta-alanine + L-histidine  (cytosol)

6. 1H-Imidazole-4-ethanamine:oxygen oxidoreductase (deaminating) (copper-containing) (R02150KEGGR02150)
   H2O + oxygen + histamine => H2O2 + NH3 + imidazole acetaldehyde  (cytosol)

7. Imidazole acetaldehyde:NAD+ oxidoreductase (R04065KEGGR04065)
   H2O + NAD(+) + imidazole acetaldehyde => NADH + 4-imidazoleacetate  (cytosol)
   Genes: CAALFM_C100410CA or ALD5 or CAALFM_C702010CA

8. rxn11596 (R04282KEGGR04282)
   formyl-isoglutamine => H2O + 4-Imidazolone-5-propanoate  (cytosol)

9. 3-Methylimidazole acetaldehyde:NAD+ oxidoreductase (R04996KEGGR04996)
   H2O + NAD(+) + 1-Methylimidazole-4-acetaldehyde => NADH + 1-Methyl-4-imidazoleacetic acid  (cytosol)
   Genes: CAALFM_CR04870CA